# Cardiolipin Biosynthesis CL(18:0/18:2(9Z,12Z)/20:5(5Z,8Z,11Z,14Z,17Z)/22:5(4Z,7Z,10Z,13Z,16Z)) (SMP0650667)

Organism: Rattus norvegicus
Category: Metabolite Pathway / Metabolic

## Summary
Cardiolipin (CL) is an important component of the inner mitochondrial membrane where it constitutes about 20% of the total lipid composition. It is essential for the optimal function of numerous enzymes that are involved in mitochondrial energy metabolism (Wikipedia). Cardiolipin biosynthesis occurs mainly in the mitochondria, but there also exists an alternative synthesis route for CDP-diacylglycerol that takes place in the endoplasmic reticulum. This second route may supplement this pathway. All membrane-localized enzymes are coloured dark green in the image. First, dihydroxyacetone phosphate (or glycerone phosphate) from glycolysis is used by the cytosolic enzyme glycerol-3-phosphate dehydrogenase [NAD(+)] to synthesize sn-glycerol 3-phosphate. Second, the mitochondrial outer membrane enzyme glycerol-3-phosphate acyltransferase esterifies an acyl-group to the sn-1 position of sn-glycerol 3-phosphate to form 1-acyl-sn-glycerol 3-phosphate (lysophosphatidic acid or LPA). Third, the enzyme 1-acyl-sn-glycerol-3-phosphate acyltransferase converts LPA into phosphatidic acid (PA or 1,2-diacyl-sn-glycerol 3-phosphate) by esterifying an acyl-group to the sn-2 position of the glycerol backbone. PA is then transferred to the inner mitochondrial membrane to continue cardiolipin synthesis. Fourth, magnesium-dependent phosphatidate cytidylyltransferase catalyzes the conversion of PA into CDP-diacylglycerol. Fifth, CDP-diacylglycerol--glycerol-3-phosphate 3-phosphatidyltransferase synthesizes phosphatidylglycerophosphate (PGP). Sixth, phosphatidylglycerophosphatase and protein-tyrosine phosphatase dephosphorylates PGP to form phosphatidylglycerol (PG). Last, cardiolipin synthase catalyzes the synthesis of cardiolipin by transferring a phosphatidyl group from a second CDP-diacylglycerol to PG. It requires a divalent metal cation cofactor.

## References
PMID 15057822, PMID 22673903, PMID 15489334, PMID 15632090